Cysteine and methionine metabolism in Yarrowia lipolytica
Subsystem of v4.1.2 (Halion1/dFBA-Y.lipo), a genome-scale metabolic model of Yarrowia lipolytica. It holds 52 reactions and 35 genes.

1. 2,3-diketo-5-methylthio-1-phosphopentane degradation reaction (y000013), EC 1.13.11.54, 3.1.3.77
   5-(methylsulfanyl)-2,3-dioxopentyl phosphate + 3 H2O → 4-methylthio-2-oxobutanoate + formate + 6 H+ + phosphate  (cytoplasm)
   Genes: YALI0D16797g and YALI0A14498g
   Evidence: PMID 14506228
   Note: Reaction included due to orthology with S. cerevisiae gene, added by getModelFromHomology

2. 2-oxo-4-methyl-3-carboxypentanoate decarboxylation (y000029), EC 2.6.1.42
   (2S)-2-isopropyl-3-oxosuccinate + H+ → 4-methyl-2-oxopentanoate + CO2  (cytoplasm)
   Genes: YALI0F19910g
   Note: Reaction included due to orthology and bidirectional BLAST with S. cerevisiae gene, added by getModelFromHomology

3. leucine transaminase (y000699), EC 2.6.1.42
   2-oxoglutarate + L-leucine ⇌ 4-methyl-2-oxopentanoate + L-glutamate  (cytoplasm)
   Genes: YALI0F19910g
   Evidence: PMID 9748245
   Note: Reaction included due to orthology and bidirectional BLAST with S. cerevisiae gene, added by getModelFromHomology

4. 2-aminoadipate transaminase (y000018), EC 2.6.1.39, 2.6.1.57, 2.6.1.7
   2-oxoadipic acid + L-glutamate ⇌ 2-oxoglutarate + L-2-aminoadipate  (cytoplasm)
   Genes: YALI0E08360g or YALI0E20977g or YALI0E28787g
   Evidence: PMID 10714900, 19342587
   Note: Reaction included due to orthology and bidirectional BLAST with S. cerevisiae gene, added by getModelFromHomology

5. aspartate transaminase (y000216), EC 2.6.1.1
   2-oxoglutarate + L-aspartate ⇌ L-glutamate + oxaloacetate  (cytoplasm)
   Genes: YALI0B02178g or YALI0F29337g
   Evidence: PMID 1859361
   Note: Reaction included due to bidirectional BLAST with S. cerevisiae gene, added by getModelFromHomology

6. gamma-glutamylcysteine synthetase (y000460), EC 6.3.2.2
   ATP + L-cysteine + L-glutamate → ADP + H+ + L-gamma-glutamyl-L-cysteine + phosphate  (cytoplasm)
   Genes: YALI0E30129g
   Note: Reaction included due to orthology and bidirectional BLAST with S. cerevisiae gene, added by getModelFromHomology

7. glutathione synthetase (y000485), EC 6.3.2.3
   ATP + L-gamma-glutamyl-L-cysteine + L-glycine → ADP + glutathione + H+ + phosphate  (cytoplasm)
   Genes: YALI0C17831g
   Note: Reaction included due to orthology and bidirectional BLAST with S. cerevisiae gene, added by getModelFromHomology

8. isoleucine transaminase (y000663), EC 2.6.1.42
   2-oxoglutarate + L-isoleucine ⇌ (S)-3-methyl-2-oxopentanoate + L-glutamate  (cytoplasm)
   Genes: YALI0F19910g
   Evidence: PMID 8798704
   Note: Reaction included due to orthology and bidirectional BLAST with S. cerevisiae gene, added by getModelFromHomology

9. phenylalanine transaminase (y000851), EC 2.6.1.39, 2.6.1.57
   2-oxoglutarate + L-phenylalanine ⇌ keto-phenylpyruvate + L-glutamate  (cytoplasm)
   Genes: YALI0E20977g
   Evidence: PMID 9491082, 9491083
   Note: Reaction included due to orthology and bidirectional BLAST with S. cerevisiae gene, added by getModelFromHomology

10. tyrosine transaminase (y001063), EC 2.6.1.39, 2.6.1.57
   3-(4-hydroxyphenyl)pyruvate + L-glutamate ⇌ 2-oxoglutarate + L-tyrosine  (cytoplasm)
   Genes: YALI0E20977g
   Evidence: PMID 9491082, 9491083
   Note: Reaction included due to orthology and bidirectional BLAST with S. cerevisiae gene, added by getModelFromHomology

11. L-erythro-4-hydroxyglutamate:2-oxoglutarate aminotransferase (y000681), EC 2.6.1.1
   2-oxoglutarate + erythro-4-hydroxy-L-glutamic acid → L-glutamate + 4-hydroxy-2-oxoglutarate  (cytoplasm)
   Genes: YALI0B02178g or YALI0F29337g
   Note: Reaction included due to bidirectional BLAST with S. cerevisiae gene, added by getModelFromHomology

12. valine transaminase (y001087), EC 2.6.1.42
   2-oxoglutarate + L-valine ⇌ 3-methyl-2-oxobutanoate + L-glutamate  (cytoplasm)
   Genes: YALI0F19910g
   Evidence: PMID 9748245
   Note: Reaction included due to orthology and bidirectional BLAST with S. cerevisiae gene, added by getModelFromHomology

13. tryptophan transaminase (y001056), EC 2.6.1.39, 2.6.1.57
   2-oxoglutarate + L-tryptophan → indole-3-pyruvate + L-glutamate  (cytoplasm)
   Genes: YALI0E20977g
   Evidence: PMID 9491082, 9491083
   Note: Reaction included due to orthology and bidirectional BLAST with S. cerevisiae gene, added by getModelFromHomology

14. malate dehydrogenase, cytoplasmic (y000714), EC 1.1.1.37
   (S)-malate + NAD ⇌ H+ + NADH + oxaloacetate  (cytoplasm)
   Genes: YALI0E14190g
   Evidence: PMID 11914276
   Note: Reaction included due to bidirectional BLAST with S. cerevisiae gene, added by getModelFromHomology

15. 2-oxo-4-methyl-3-carboxypentanoate decarboxylation (y000030), EC 2.6.1.42
   (2S)-2-isopropyl-3-oxosuccinate + H+ → 4-methyl-2-oxopentanoate + CO2  (mitochondrion)
   Genes: YALI0D01265g
   Note: Reaction included due to orthology and bidirectional BLAST with S. cerevisiae gene, added by getModelFromHomology

16. leucine transaminase (y000700), EC 2.6.1.42
   2-oxoglutarate + L-leucine ⇌ 4-methyl-2-oxopentanoate + L-glutamate  (mitochondrion)
   Genes: YALI0D01265g
   Evidence: PMID 8798704
   Note: Reaction included due to orthology and bidirectional BLAST with S. cerevisiae gene, added by getModelFromHomology

17. aspartate transaminase (y000217), EC 2.6.1.1
   L-glutamate + oxaloacetate → 2-oxoglutarate + L-aspartate  (mitochondrion)
   Genes: YALI0B02178g or YALI0F29337g
   Evidence: PMID 1482685
   Note: Reaction included due to orthology with S. cerevisiae gene

18. isoleucine transaminase (y000664), EC 2.6.1.42
   2-oxoglutarate + L-isoleucine ⇌ (S)-3-methyl-2-oxopentanoate + L-glutamate  (mitochondrion)
   Genes: YALI0D01265g
   Evidence: PMID 8798704
   Note: Reaction included due to orthology and bidirectional BLAST with S. cerevisiae gene, added by getModelFromHomology

19. valine transaminase, mitochondiral (y001088), EC 2.6.1.42
   2-oxoglutarate + L-valine ⇌ 3-methyl-2-oxobutanoate + L-glutamate  (mitochondrion)
   Genes: YALI0D01265g
   Evidence: PMID 9748245
   Note: Reaction included due to orthology and bidirectional BLAST with S. cerevisiae gene, added by getModelFromHomology

20. L-erythro-4-hydroxyglutamate:2-oxoglutarate aminotransferase (y000682), EC 2.6.1.1
   2-oxoglutarate + erythro-4-hydroxy-L-glutamic acid → L-glutamate + 4-hydroxy-2-oxoglutarate  (mitochondrion)
   Genes: YALI0B02178g or YALI0F29337g
   Note: Reaction included due to orthology with S. cerevisiae gene

21. aspartate kinase (y000215), EC 2.7.2.4
   ATP + L-aspartate → 4-phospho-L-aspartate + ADP  (cytoplasm)
   Genes: YALI0D11704g
   Evidence: PMID 9315655
   Note: Reaction included due to orthology and bidirectional BLAST with S. cerevisiae gene, added by getModelFromHomology

22. aspartate-semialdehyde dehydrogenase (y000219), EC 1.2.1.11
   4-phospho-L-aspartate + H+ + NADPH → L-aspartate 4-semialdehyde + NADP(+) + phosphate  (cytoplasm)
   Genes: YALI0D13596g
   Evidence: PMID 2570346
   Note: Reaction included due to orthology and bidirectional BLAST with S. cerevisiae gene, added by getModelFromHomology

23. homoserine dehydrogenase (NADH) (y000546), EC 1.1.1.3
   H+ + L-aspartate 4-semialdehyde + NADH → L-homoserine + NAD  (cytoplasm)
   Genes: YALI0D01089g
   Evidence: PMID 8500624, 11341914
   Note: Reaction included due to orthology and bidirectional BLAST with S. cerevisiae gene, added by getModelFromHomology

24. homoserine O-trans-acetylase (y000549), EC 2.3.1.31
   acetyl-CoA + L-homoserine → CoA + O-acetyl-L-homoserine  (cytoplasm)
   Genes: YALI0E00836g
   Evidence: PMID 16232856
   Note: Reaction included due to orthology and bidirectional BLAST with S. cerevisiae gene, added by getModelFromHomology

25. cystathionine gamma-synthase (y000311), EC 2.5.1.48
   L-cysteine + O-acetyl-L-homoserine → acetate + H+ + L-cystathionine  (cytoplasm)
   Genes: YALI0D17402g
   Evidence: PMID 10821189
   Note: Reaction included due to orthology and bidirectional BLAST with S. cerevisiae gene, added by getModelFromHomology

26. cystathionine b-lyase (y000308), EC 4.4.1.8
   H2O + L-cystathionine → ammonium + L-homocysteine + pyruvate  (cytoplasm)
   Genes: YALI0D00605g
   Evidence: PMID 10922376
   Note: Reaction included due to orthology and bidirectional BLAST with S. cerevisiae gene, added by getModelFromHomology

27. 5-methyltetrahydropteroyltriglutamate-homocysteine S-methyltransferase (y000085), EC 2.1.1.14
   5-methyltetrahydropteroyltri-L-glutamic acid + L-homocysteine → L-methionine + tetrahydropteroyltri-L-glutamic acid  (cytoplasm)
   Genes: YALI0E12683g
   Evidence: PMID 3542720
   Note: Reaction included due to orthology and bidirectional BLAST with S. cerevisiae gene, added by getModelFromHomology

28. methionine adenosyltransferase (y000726), EC 2.5.1.6
   ATP + H2O + L-methionine → diphosphate + phosphate + S-adenosyl-L-methionine  (cytoplasm)
   Genes: YALI0B14509g
   Evidence: PMID 194884
   Note: Reaction included due to orthology and bidirectional BLAST with S. cerevisiae gene, added by getModelFromHomology

29. adenosylmethionine decarboxylase (y000145), EC 4.1.1.50
   H+ + S-adenosyl-L-methionine → CO2 + S-adenosylmethioninamine  (cytoplasm)
   Genes: YALI0E20361g
   Evidence: PMID 3087344
   Note: Reaction included due to orthology with S. cerevisiae gene, added by getModelFromHomology

30. spermidine synthase (y001001), EC 2.5.1.16
   putrescine + S-adenosylmethioninamine → 5'-S-methyl-5'-thioadenosine + H+ + spermidine  (cytoplasm)
   Genes: YALI0E04763g or YALI0E33143g

31. 5'-methylthioadenosine phosphorylase (y000075), EC 2.4.2.28
   5'-S-methyl-5'-thioadenosine + phosphate → adenine + S-methyl-5-thio-alpha-D-ribose 1-phosphate  (cytoplasm)
   Genes: YALI0B13420g
   Evidence: PMID 14506228
   Note: Reaction included due to orthology and bidirectional BLAST with S. cerevisiae gene, added by getModelFromHomology

32. spermine synthase (y001002), EC 2.5.1.22
   S-adenosylmethioninamine + spermidine → 5'-S-methyl-5'-thioadenosine + H+ + spermine  (cytoplasm)
   Genes: YALI0E04763g or YALI0E33143g

33. homocysteine S-methyltransferase (y000544), EC 2.1.1.10
   L-homocysteine + S-adenosyl-L-methionine → H+ + L-methionine + S-adenosyl-L-homocysteine  (cytoplasm)
   Genes: YALI0F25641g
   Evidence: PMID 11013242
   Note: Reaction included due to orthology with S. cerevisiae gene, added by getModelFromHomology

34. adenosylhomocysteinase (y000144), EC 3.3.1.1
   H2O + S-adenosyl-L-homocysteine → adenosine + L-homocysteine  (cytoplasm)
   Genes: YALI0F11759g
   Evidence: PMID 15556636
   Note: Reaction included due to orthology and bidirectional BLAST with S. cerevisiae gene, added by getModelFromHomology

35. cystathionine beta-synthase (y000309), EC 4.2.1.22
   L-homocysteine + L-serine → H2O + L-cystathionine  (cytoplasm)
   Genes: YALI0E09108g
   Evidence: PMID 10766767
   Note: Reaction included due to orthology and bidirectional BLAST with S. cerevisiae gene, added by getModelFromHomology

36. cystathionine g-lyase (y000310), EC 4.4.1.1
   H2O + L-cystathionine → 2-oxobutanoate + ammonium + L-cysteine  (cytoplasm)
   Genes: YALI0D00605g or YALI0F05874g
   Evidence: PMID 1577698

37. O-succinylhomoserine lyase (L-cysteine) (y000815), EC 4.4.1.1
   L-cysteine + O-succinyl-L-homoserine ⇌ H+ + L-cystathionine + succinate  (cytoplasm)
   Genes: YALI0D00605g or YALI0F05874g
   Evidence: PMID 8511969

38. methionine synthase (y000727), EC 2.1.1.14
   5-methyltetrahydrofolate + L-homocysteine → H+ + L-methionine + THF  (cytoplasm)
   Genes: YALI0E12683g
   Evidence: PMID 16083849
   Note: Reaction included due to orthology and bidirectional BLAST with S. cerevisiae gene, added by getModelFromHomology

39. O-acetylhomoserine (thiol)-lyase (y000812), EC 2.5.1.47, 2.5.1.49
   methanethiol + O-acetyl-L-homoserine → acetate + H+ + L-methionine  (cytoplasm)
   Genes: YALI0D25168g
   Evidence: PMID 15042590
   Note: Reaction included due to orthology and bidirectional BLAST with S. cerevisiae gene, added by getModelFromHomology

40. O-acetylhomoserine (thiol)-lyase (y000813), EC 2.5.1.47, 2.5.1.49
   hydrogen sulfide + O-acetyl-L-homoserine → acetate + H+ + L-homocysteine  (cytoplasm)
   Genes: YALI0D25168g
   Evidence: PMID 15042590
   Note: Reaction included due to orthology and bidirectional BLAST with S. cerevisiae gene, added by getModelFromHomology

41. homoserine dehydrogenase (NADP) (y000547), EC 1.1.1.3
   H+ + L-aspartate 4-semialdehyde + NADPH → L-homoserine + NADP(+)  (cytoplasm)
   Genes: YALI0D01089g
   Evidence: PMID 8500624
   Note: Reaction included due to orthology and bidirectional BLAST with S. cerevisiae gene, added by getModelFromHomology

42. cysteine synthase (y000312), EC 2.5.1.47, 2.5.1.49
   hydrogen sulfide + O-acetyl-L-serine → acetate + H+ + L-cysteine  (cytoplasm)
   Genes: YALI0D25168g
   Evidence: PMID 21623372, 7765825
   Note: Reaction included due to orthology and bidirectional BLAST with S. cerevisiae gene, added by getModelFromHomology

43. L-serine deaminase (y000689), EC 4.3.1.17, 4.3.1.19
   L-serine → ammonium + pyruvate  (cytoplasm)
   Genes: YALI0E10307g
   Evidence: PMID 2194168
   Note: Reaction included due to bidirectional BLAST with S. cerevisiae gene, added by getModelFromHomology

44. L-threonine deaminase (y000692), EC 4.3.1.17, 4.3.1.19
   L-threonine → 2-oxobutanoate + ammonium  (cytoplasm)
   Genes: YALI0E10307g
   Evidence: PMID 1628804
   Note: Reaction included due to bidirectional BLAST with S. cerevisiae gene, added by getModelFromHomology

45. malate dehydrogenase (y000713), EC 1.1.1.37
   (S)-malate + NAD ⇌ H+ + NADH + oxaloacetate  (mitochondrion)
   Genes: YALI0D16753g or YALI0E14190g
   Evidence: PMID 9175438

46. malate dehydrogenase, peroxisomal (y000715), EC 1.1.1.37
   (S)-malate + NAD ⇌ H+ + NADH + oxaloacetate  (peroxisome)
   Genes: YALI0D16753g or YALI0E14190g
   Evidence: PMID 9175438
   Note: Reaction included due to bidirectional BLAST with S. cerevisiae gene, added by getModelFromHomology

47. aspartate transaminase (y000218), EC 2.6.1.1
   2-oxoglutarate + L-aspartate ⇌ L-glutamate + oxaloacetate  (peroxisome)
   Genes: YALI0B02178g or YALI0F29337g
   Evidence: PMID 9288922
   Note: Reaction included due to bidirectional BLAST with S. cerevisiae gene, added by getModelFromHomology

48. tyrosine transaminase (y001065), EC 2.6.1.1
   3-(4-hydroxyphenyl)pyruvate + L-glutamate → 2-oxoglutarate + L-tyrosine  (peroxisome)
   Genes: YALI0B02178g or YALI0F29337g
   Note: Reaction included due to bidirectional BLAST with S. cerevisiae gene, added by getModelFromHomology

49. L-erythro-4-hydroxyglutamate:2-oxoglutarate aminotransferase (y000683), EC 2.6.1.1
   2-oxoglutarate + erythro-4-hydroxy-L-glutamic acid → 4-hydroxy-2-oxoglutarate + L-glutamate  (peroxisome)
   Genes: YALI0B02178g or YALI0F29337g
   Note: Reaction included due to bidirectional BLAST with S. cerevisiae gene, added by getModelFromHomology

50. purine-nucleoside phosphorylase (y000943), EC 2.4.2.1, 2.4.2.28, 3.2.2.3
   nicotinamide ribose + phosphate → alpha-D-ribose 1-phosphate + H+ + nicotinamide  (cytoplasm)
   Genes: YALI0F03597g and YALI0B13420g and YALI0F30129g
   Evidence: PMID 17482543
   Note: Reaction included due to orthology and bidirectional BLAST with S. cerevisiae gene, added by getModelFromHomology

51. O-succinylhomoserine lyase (elimination) (y200008), EC 2.5.1.48
   O-succinyl-L-homoserine → 2-oxobutanoate + ammonium + succinate  (cytoplasm)
   Genes: YALI0C22088g or YALI0D17402g
   Note: Reaction curated by previous model reconstruction (iNL895, iYL619_PCP, etc.)

52. L-Serine hydro-lyase (y300068), EC 4.3.1.17
   L-serine → H2O + dehydroalanine  (cytoplasm)
   Genes: YALI0E10307g or YALI0B16214g
   Note: Reaction included from KEGG